Organism: Mus musculus
Category: Metabolic

Description
A triglyceride (TG, triacylglycerol, TAG, or triacylglyceride) is an ester derived from glycerol and three fatty acids. Triglycerides are the main constituents of body fat in humans and other animals, as well as vegetable fat. They are also present in the blood to enable the bidirectional transference of adipose fat and blood glucose from the liver, and are a major component of human skin oils (Wikipedia). De novo biosynthesis of triglycerides is also known as the phosphatidic acid pathway, and it is mainly associated with the liver and adipose tissue. All membrane-localized enzymes are coloured dark green in the image. First, dihydroxyacetone phosphate (or glycerone phosphate) from glycolysis is used by the cytosolic enzyme glycerol-3-phosphate dehydrogenase [NAD(+)] to synthesize sn-glycerol 3-phosphate. Second, the mitochondrial outer membrane enzyme glycerol-3-phosphate acyltransferase esterifies an acyl-group to the sn-1 position of sn-glycerol 3-phosphate to form 1-acyl-sn-glycerol 3-phosphate (lysophosphatidic acid or LPA). The next three steps are localized to the endoplasmic reticulum membrane. The enzyme 1-acyl-sn-glycerol-3-phosphate acyltransferase converts LPA into phosphatidic acid (1,2-diacyl-sn-glycerol 3-phosphate) by esterifying an acyl-group to the sn-2 position of the glycerol backbone. Next, magnesium-dependent phosphatidate phosphatase catalyzes the conversion of phosphatidic acid into diacylglycerol. Last, the enzyme diacylglycerol O-acyltransferase synthesizes triacylglycerol from diacylglycerol and a fatty acyl-CoA.

Reactions
1. NADH + Dihydroxyacetone phosphate + Hydrogen Ion => NAD + Glycerol 3-phosphate; catalysed by Glycerol-3-phosphate dehydrogenase [NAD(+)], cytoplasmic (Gpd1)
2. Octanoyl-CoA + Glycerol 3-phosphate => Coenzyme A + LPA(8:0/0:0); catalysed by Glycerol-3-phosphate acyltransferase 1, mitochondrial (Gpam)
3. Transport: LPA(8:0/0:0) [Mitochondrial Outer Membrane] => LPA(8:0/0:0) [Endoplasmic Reticulum Membrane]
4. LPA(8:0/0:0) + Lauroyl-CoA => Coenzyme A + PA(8:0/12:0); catalysed by 1-acyl-sn-glycerol-3-phosphate acyltransferase beta (Agpat2)
5. PA(8:0/12:0) + Water => DG(8:0/12:0/0:0) + Phosphate; catalysed by Phosphatidate phosphatase LPIN1 (Lpin1)
6. Isoheneicosanoyl-CoA + DG(8:0/12:0/0:0) => Coenzyme A + TG(8:0/12:0/i-21:0); catalysed by Diacylglycerol O-acyltransferase 1 (Dgat1)

Linked pathways
Glycolysis via Dihydroxyacetone phosphate

Proteins
Diacylglycerol O-acyltransferase 1 (Dgat1, Q9Z2A7); Glycerol-3-phosphate acyltransferase 1, mitochondrial (Gpam, Q61586); Phosphatidate phosphatase LPIN1 (Lpin1, Q91ZP3); 1-acyl-sn-glycerol-3-phosphate acyltransferase beta (Agpat2, Q8K3K7); Glycerol-3-phosphate dehydrogenase [NAD(+)], cytoplasmic (Gpd1, P13707)

Metabolites
Coenzyme A; DG(8:0/12:0/0:0); Dihydroxyacetone phosphate; Glycerol 3-phosphate; Hydrogen Ion; Isoheneicosanoyl-CoA; LPA(8:0/0:0); Lauroyl-CoA; NAD; NADH; Octanoyl-CoA; PA(8:0/12:0); Phosphate; TG(8:0/12:0/i-21:0); Water

Pathway: De Novo Triacylglycerol Biosynthesis TG(8:0/12:0/i-21:0) (SMP0102768, PW103808)